HOP62 (SysBioChalmers/EnzymeConstrained_humanModels): Vitamin A metabolism
Organism: Homo sapiens
4 reactions and 4 genes.

reaction | equation | compartment | EC | gene rule | PMID
LRAT: Lecithin Retinol Acyltransferase | PC-LD pool + retinol -> 2-lysolecithin pool + retinyl-ester | cytosol | - | LRAT | 14596594, 1503811, 15474300
RDH2a: Retinol Dehydrogenase (9-Cis, NADPH) | 9-cis-retinol + NADP+ -> 9-cis-retinal + H+ + NADPH | cytosol | 1.1.1.105 | RDH11 or RDH13 or RDH14 | 12226107, 12372410, 12435598, 1503811, 15258582, 15322982
RE1906C: RE1906 | 9-cis-retinal + H+ + NADPH + O2 -> 4-OH-retinal + H2O + NADP+ | cytosol | 2.5.1.18 | - | 9647871
RE1905C: RE1905 | 11-cis-retinal + H+ + NADPH + O2 -> 4-OH-9-cis-retinal + H2O + NADP+ | cytosol | 2.5.1.18 | - | 9647871

Genes: LRAT, RDH11, RDH13, RDH14